Pathway: Metabolic pathways - Rickettsia conorii (part 1 of 3)
KEGG pathway rco01100
Organism: Rickettsia conorii (Prokaryotes > Bacteria > Alphaproteobacteria > Rickettsia)
Genes are placed on KEGG's reference pathway by orthology. The organism may not use every step.
Class: Pathway map

Fatty acid biosynthesis, elongation (module M00083, complete in this genome):
Step 1: Acetyl-[acyl-carrier protein] + Malonyl-[acyl-carrier protein] <=> Acetoacetyl-[acp]. Acetyl-[acyl-carrier protein] + Malonyl-[acyl-carrier protein] <=> Acetoacetyl-[acp] + CO2 + Acyl-carrier protein (R04355, EC 2.3.1.179). Catalysed by 3-oxoacyl-[acyl-carrier-protein] synthase II: fabF (RC1186).
Step 2: Acetoacetyl-[acp] <=> (3R)-3-Hydroxybutanoyl-[acyl-carrier protein]. (3R)-3-Hydroxybutanoyl-[acyl-carrier protein] + NADP+ <=> Acetoacetyl-[acp] + NADPH + H+ (R04533, EC 1.1.1.100). Catalysed by 3-oxoacyl-[acyl-carrier protein] reductase: fabG (RC1183).
Step 3: (3R)-3-Hydroxybutanoyl-[acyl-carrier protein] <=> But-2-enoyl-[acyl-carrier protein]. (3R)-3-Hydroxybutanoyl-[acyl-carrier protein] <=> But-2-enoyl-[acyl-carrier protein] + H2O (R04428, EC 4.2.1.59). Catalysed by 3-hydroxyacyl-[acyl-carrier-protein] dehydratase: fabZ (RC0009).
Step 4: But-2-enoyl-[acyl-carrier protein] <=> Butyryl-[acp]. Butyryl-[acp] + NAD+ <=> But-2-enoyl-[acyl-carrier protein] + NADH + H+ (R04429, EC 1.3.1.9). Catalysed by enoyl-[acyl-carrier protein] reductase I: fabI (RC0494). Alternatively: Butyryl-[acp] + NADP+ <=> But-2-enoyl-[acyl-carrier protein] + NADPH + H+ (R04430, EC 1.3.1.10). Catalysed by enoyl-[acyl-carrier protein] reductase I: fabI.
Step 5: Butyryl-[acp] + Malonyl-[acyl-carrier protein] <=> 3-Oxohexanoyl-[acp]. Butyryl-[acp] + Malonyl-[acyl-carrier protein] <=> 3-Oxohexanoyl-[acp] + CO2 + Acyl-carrier protein (R04952, EC 2.3.1.179). Catalysed by 3-oxoacyl-[acyl-carrier-protein] synthase II: fabF.
Step 6: 3-Oxohexanoyl-[acp] <=> (3R)-3-Hydroxyhexanoyl-[acyl-carrier protein]. (3R)-3-Hydroxyhexanoyl-[acyl-carrier protein] + NADP+ <=> 3-Oxohexanoyl-[acp] + NADPH + H+ (R04953, EC 1.1.1.100). Catalysed by 3-oxoacyl-[acyl-carrier protein] reductase: fabG.
Step 7: (3R)-3-Hydroxyhexanoyl-[acyl-carrier protein] <=> trans-Hex-2-enoyl-[acp]. (3R)-3-Hydroxyhexanoyl-[acyl-carrier protein] <=> trans-Hex-2-enoyl-[acp] + H2O (R04954, EC 4.2.1.59). Catalysed by 3-hydroxyacyl-[acyl-carrier-protein] dehydratase: fabZ.
Step 8: trans-Hex-2-enoyl-[acp] <=> Hexanoyl-[acp]. Hexanoyl-[acp] + NAD+ <=> trans-Hex-2-enoyl-[acp] + NADH + H+ (R04955, EC 1.3.1.9). Catalysed by enoyl-[acyl-carrier protein] reductase I: fabI. Alternatively: Hexanoyl-[acp] + NADP+ <=> trans-Hex-2-enoyl-[acp] + NADPH + H+ (R04956, EC 1.3.1.10). Catalysed by enoyl-[acyl-carrier protein] reductase I: fabI.
Step 9: Hexanoyl-[acp] + Malonyl-[acyl-carrier protein] <=> 3-Oxooctanoyl-[acp]. Hexanoyl-[acp] + Malonyl-[acyl-carrier protein] <=> 3-Oxooctanoyl-[acp] + CO2 + Acyl-carrier protein (R04957, EC 2.3.1.179). Catalysed by 3-oxoacyl-[acyl-carrier-protein] synthase II: fabF.
Step 10: 3-Oxooctanoyl-[acp] <=> (3R)-3-Hydroxyoctanoyl-[acyl-carrier protein]. (3R)-3-Hydroxyoctanoyl-[acyl-carrier protein] + NADP+ <=> 3-Oxooctanoyl-[acp] + NADPH + H+ (R04536, EC 1.1.1.100). Catalysed by 3-oxoacyl-[acyl-carrier protein] reductase: fabG.
Step 11: (3R)-3-Hydroxyoctanoyl-[acyl-carrier protein] <=> trans-Oct-2-enoyl-[acp]. (3R)-3-Hydroxyoctanoyl-[acyl-carrier protein] <=> trans-Oct-2-enoyl-[acp] + H2O (R04537, EC 4.2.1.59). Catalysed by 3-hydroxyacyl-[acyl-carrier-protein] dehydratase: fabZ.
Step 12: trans-Oct-2-enoyl-[acp] <=> Octanoyl-[acp]. Octanoyl-[acp] + NAD+ <=> trans-Oct-2-enoyl-[acp] + NADH + H+ (R04958, EC 1.3.1.9). Catalysed by enoyl-[acyl-carrier protein] reductase I: fabI. Alternatively: Octanoyl-[acp] + NADP+ <=> trans-Oct-2-enoyl-[acp] + NADPH + H+ (R04959, EC 1.3.1.10). Catalysed by enoyl-[acyl-carrier protein] reductase I: fabI.
Step 13: Octanoyl-[acp] + Malonyl-[acyl-carrier protein] <=> 3-Oxodecanoyl-[acp]. Octanoyl-[acp] + Malonyl-[acyl-carrier protein] <=> 3-Oxodecanoyl-[acp] + CO2 + Acyl-carrier protein (R04960, EC 2.3.1.179). Catalysed by 3-oxoacyl-[acyl-carrier-protein] synthase II: fabF.
Step 14: 3-Oxodecanoyl-[acp] <=> (3R)-3-Hydroxydecanoyl-[acyl-carrier protein]. (3R)-3-Hydroxydecanoyl-[acyl-carrier protein] + NADP+ <=> 3-Oxodecanoyl-[acp] + NADPH (R04534, EC 1.1.1.100). Catalysed by 3-oxoacyl-[acyl-carrier protein] reductase: fabG.
Step 15: (3R)-3-Hydroxydecanoyl-[acyl-carrier protein] <=> trans-Dec-2-enoyl-[acp]. (3R)-3-Hydroxydecanoyl-[acyl-carrier protein] <=> trans-Dec-2-enoyl-[acp] + H2O (R04535, EC 4.2.1.59). Catalysed by 3-hydroxyacyl-[acyl-carrier-protein] dehydratase: fabZ.
Step 16: trans-Dec-2-enoyl-[acp] <=> Decanoyl-[acp]. Decanoyl-[acp] + NAD+ <=> trans-Dec-2-enoyl-[acp] + NADH + H+ (R04961, EC 1.3.1.9). Catalysed by enoyl-[acyl-carrier protein] reductase I: fabI. Alternatively: Decanoyl-[acp] + NADP+ <=> trans-Dec-2-enoyl-[acp] + NADPH + H+ (R04962, EC 1.3.1.10). Catalysed by enoyl-[acyl-carrier protein] reductase I: fabI.
Step 17: Decanoyl-[acp] + Malonyl-[acyl-carrier protein] <=> 3-Oxododecanoyl-[acp]. Decanoyl-[acp] + Malonyl-[acyl-carrier protein] <=> 3-Oxododecanoyl-[acp] + CO2 + Acyl-carrier protein (R04963, EC 2.3.1.179). Catalysed by 3-oxoacyl-[acyl-carrier-protein] synthase II: fabF.
Step 18: 3-Oxododecanoyl-[acp] <=> (3R)-3-Hydroxydodecanoyl-[acyl-carrier protein]. (3R)-3-Hydroxydodecanoyl-[acyl-carrier protein] + NADP+ <=> 3-Oxododecanoyl-[acp] + NADPH + H+ (R04964, EC 1.1.1.100). Catalysed by 3-oxoacyl-[acyl-carrier protein] reductase: fabG.
Step 19: (3R)-3-Hydroxydodecanoyl-[acyl-carrier protein] <=> trans-Dodec-2-enoyl-[acp]. (3R)-3-Hydroxydodecanoyl-[acyl-carrier protein] <=> trans-Dodec-2-enoyl-[acp] + H2O (R04965, EC 4.2.1.59). Catalysed by 3-hydroxyacyl-[acyl-carrier-protein] dehydratase: fabZ.
Step 20: trans-Dodec-2-enoyl-[acp] <=> Dodecanoyl-[acyl-carrier protein]. Dodecanoyl-[acyl-carrier protein] + NAD+ <=> trans-Dodec-2-enoyl-[acp] + NADH + H+ (R04724, EC 1.3.1.9). Catalysed by enoyl-[acyl-carrier protein] reductase I: fabI. Alternatively: Dodecanoyl-[acyl-carrier protein] + NADP+ <=> trans-Dodec-2-enoyl-[acp] + NADPH + H+ (R04725, EC 1.3.1.10). Catalysed by enoyl-[acyl-carrier protein] reductase I: fabI.
Step 21: Dodecanoyl-[acyl-carrier protein] + Malonyl-[acyl-carrier protein] <=> 3-Oxotetradecanoyl-[acp]. Dodecanoyl-[acyl-carrier protein] + Malonyl-[acyl-carrier protein] <=> 3-Oxotetradecanoyl-[acp] + CO2 + Acyl-carrier protein (R04726, EC 2.3.1.179). Catalysed by 3-oxoacyl-[acyl-carrier-protein] synthase II: fabF.
Step 22: 3-Oxotetradecanoyl-[acp] <=> (3R)-3-Hydroxytetradecanoyl-[acyl-carrier protein]. (3R)-3-Hydroxytetradecanoyl-[acyl-carrier protein] + NADP+ <=> 3-Oxotetradecanoyl-[acp] + NADPH + H+ (R04566, EC 1.1.1.100). Catalysed by 3-oxoacyl-[acyl-carrier protein] reductase: fabG.
Step 23: (3R)-3-Hydroxytetradecanoyl-[acyl-carrier protein] <=> trans-Tetradec-2-enoyl-[acp]. (3R)-3-Hydroxytetradecanoyl-[acyl-carrier protein] <=> trans-Tetradec-2-enoyl-[acp] + H2O (R04568, EC 4.2.1.59). Catalysed by 3-hydroxyacyl-[acyl-carrier-protein] dehydratase: fabZ.
Step 24: trans-Tetradec-2-enoyl-[acp] <=> Tetradecanoyl-[acp]. Tetradecanoyl-[acp] + NAD+ <=> trans-Tetradec-2-enoyl-[acp] + NADH + H+ (R04966, EC 1.3.1.9). Catalysed by enoyl-[acyl-carrier protein] reductase I: fabI. Alternatively: Tetradecanoyl-[acp] + NADP+ <=> trans-Tetradec-2-enoyl-[acp] + NADPH + H+ (R04967, EC 1.3.1.10). Catalysed by enoyl-[acyl-carrier protein] reductase I: fabI.
Step 25: Tetradecanoyl-[acp] + Malonyl-[acyl-carrier protein] <=> 3-Oxohexadecanoyl-[acp]. Tetradecanoyl-[acp] + Malonyl-[acyl-carrier protein] <=> 3-Oxohexadecanoyl-[acp] + CO2 + Acyl-carrier protein (R04968, EC 2.3.1.179). Catalysed by 3-oxoacyl-[acyl-carrier-protein] synthase II: fabF.
Step 26: 3-Oxohexadecanoyl-[acp] <=> (3R)-3-Hydroxypalmitoyl-[acyl-carrier protein]. (3R)-3-Hydroxypalmitoyl-[acyl-carrier protein] + NADP+ <=> 3-Oxohexadecanoyl-[acp] + NADPH + H+ (R04543, EC 1.1.1.100). Catalysed by 3-oxoacyl-[acyl-carrier protein] reductase: fabG.
Step 27: (3R)-3-Hydroxypalmitoyl-[acyl-carrier protein] <=> trans-Hexadec-2-enoyl-[acp]. (3R)-3-Hydroxypalmitoyl-[acyl-carrier protein] <=> trans-Hexadec-2-enoyl-[acp] + H2O (R04544, EC 4.2.1.59). Catalysed by 3-hydroxyacyl-[acyl-carrier-protein] dehydratase: fabZ.
Step 28: trans-Hexadec-2-enoyl-[acp] <=> Hexadecanoyl-[acp]. Hexadecanoyl-[acp] + NAD+ <=> trans-Hexadec-2-enoyl-[acp] + NADH + H+ (R04969, EC 1.3.1.9). Catalysed by enoyl-[acyl-carrier protein] reductase I: fabI. Alternatively: Hexadecanoyl-[acp] + NADP+ <=> trans-Hexadec-2-enoyl-[acp] + NADPH + H+ (R04970, EC 1.3.1.10). Catalysed by enoyl-[acyl-carrier protein] reductase I: fabI.

Citrate cycle (TCA cycle, Krebs cycle) (module M00009, complete in this genome):
Step 1: Acetyl-CoA + Oxaloacetate <=> Citrate. Citrate + CoA <=> Acetyl-CoA + H2O + Oxaloacetate (R00351, EC 2.3.3.1). Catalysed by citrate synthase: gltA (RC1308).
Step 2: Citrate <=> Isocitrate. Citrate <=> cis-Aconitate + H2O (R01325, EC 4.2.1.3). Catalysed by aconitate hydratase: acnA (RC1233). Then: Isocitrate <=> cis-Aconitate + H2O (R01900, EC 4.2.1.3). Catalysed by aconitate hydratase: acnA. Alternatively: Citrate <=> Isocitrate (R01324, EC 4.2.1.3). Catalysed by aconitate hydratase: acnA.
Step 3: Isocitrate <=> 2-Oxoglutarate. Isocitrate + NADP+ <=> Oxalosuccinate + NADPH + H+ (R01899, EC 1.1.1.42). Catalysed by isocitrate dehydrogenase: icd (RC0353). Then: Oxalosuccinate <=> 2-Oxoglutarate + CO2 (R00268, EC 1.1.1.42). Catalysed by isocitrate dehydrogenase: icd. Alternatively: Isocitrate + NADP+ <=> 2-Oxoglutarate + CO2 + NADPH + H+ (R00267, EC 1.1.1.42). Catalysed by isocitrate dehydrogenase: icd.
Step 4: 2-Oxoglutarate + Enzyme N6-(lipoyl)lysine => [Dihydrolipoyllysine-residue succinyltransferase] S-succinyldihydrolipoyllysine. 2-Oxoglutarate + Thiamin diphosphate <=> 3-Carboxy-1-hydroxypropyl-ThPP + CO2 (R00621, EC 1.2.4.2). Catalysed by 2-oxoglutarate dehydrogenase E1 component: sucA (RC0227). Then: 3-Carboxy-1-hydroxypropyl-ThPP + Enzyme N6-(lipoyl)lysine <=> [Dihydrolipoyllysine-residue succinyltransferase] S-succinyldihydrolipoyllysine + Thiamin diphosphate (R03316, EC 1.2.4.2). Catalysed by 2-oxoglutarate dehydrogenase E1 component: sucA. Alternatively: 2-Oxoglutarate + Enzyme N6-(lipoyl)lysine <=> [Dihydrolipoyllysine-residue succinyltransferase] S-succinyldihydrolipoyllysine + CO2 (R01700, EC 1.2.4.2). Catalysed by 2-oxoglutarate dehydrogenase E1 component: sucA.
Step 5: [Dihydrolipoyllysine-residue succinyltransferase] S-succinyldihydrolipoyllysine => Succinyl-CoA + Enzyme N6-(dihydrolipoyl)lysine. Succinyl-CoA + Enzyme N6-(dihydrolipoyl)lysine <=> CoA + [Dihydrolipoyllysine-residue succinyltransferase] S-succinyldihydrolipoyllysine (R02570, EC 2.3.1.61). Catalysed by 2-oxoglutarate dehydrogenase E2 component (dihydrolipoamide succinyltransferase): sucB (RC0226).
Step 6: Enzyme N6-(dihydrolipoyl)lysine <=> Enzyme N6-(lipoyl)lysine. Enzyme N6-(dihydrolipoyl)lysine + NAD+ <=> Enzyme N6-(lipoyl)lysine + NADH + H+ (R07618, EC 1.8.1.4). Catalysed by dihydrolipoyl dehydrogenase: pdhD (RC0693), pdhD (RC1239).
Step 7: Succinyl-CoA <=> Succinate. ATP + Succinate + CoA <=> ADP + Orthophosphate + Succinyl-CoA (R00405, EC 6.2.1.5). Catalysed by succinyl-CoA synthetase alpha subunit: sucD (RC0598); succinyl-CoA synthetase beta subunit: sucC (RC0599).
Step 8: Succinate <=> Fumarate. Quinone + Succinate <=> Hydroquinone + Fumarate (R02164, EC 1.3.5.1). Catalysed by succinate dehydrogenase flavoprotein subunit: sdhA (RC0170); succinate dehydrogenase iron-sulfur subunit: sdhB (RC0069); succinate dehydrogenase cytochrome b subunit: sdhC (RC0168); succinate dehydrogenase membrane anchor subunit: sdhD (RC0169).
Step 9: Fumarate <=> (S)-Malate. (S)-Malate <=> Fumarate + H2O (R01082, EC 4.2.1.2). Catalysed by fumarate hydratase, class II: fumC (RC1012).
Step 10: (S)-Malate <=> Oxaloacetate. (S)-Malate + NAD+ <=> Oxaloacetate + NADH + H+ (R00342, EC 1.1.1.37). Catalysed by malate dehydrogenase: mdh (RC0520).

Deoxyribonucleotide biosynthesis, ADP/GDP/CDP/UDP => dATP/dGTP/dCTP/dUTP (module M00053, complete in this genome):
Step 1: ADP <=> dADP. dADP + Thioredoxin disulfide + H2O <=> Thioredoxin + ADP (R02017, EC 1.17.4.1). Catalysed by ribonucleoside-diphosphate reductase alpha chain: nrdA (RC0647); ribonucleoside-diphosphate reductase beta chain: nrdB (RC0651).
Step 2: dADP <=> dATP. ATP + dADP <=> ADP + dATP (R01137, EC 2.7.4.6). Catalysed by nucleoside-diphosphate kinase: ndk (RC0083).
Step 3: New starting compound: GDP <=> dGDP. dGDP + Thioredoxin disulfide + H2O <=> GDP + Thioredoxin (R02019, EC 1.17.4.1). Catalysed by ribonucleoside-diphosphate reductase alpha chain: nrdA; ribonucleoside-diphosphate reductase beta chain: nrdB.
Step 4: dGDP <=> dGTP. ATP + dGDP <=> ADP + dGTP (R01857, EC 2.7.4.6). Catalysed by nucleoside-diphosphate kinase: ndk.
Step 5: New starting compound: CDP <=> dCDP. dCDP + Thioredoxin disulfide + H2O <=> Thioredoxin + CDP (R02024, EC 1.17.4.1). Catalysed by ribonucleoside-diphosphate reductase alpha chain: nrdA; ribonucleoside-diphosphate reductase beta chain: nrdB.
Step 6: dCDP <=> dCTP. ATP + dCDP <=> ADP + dCTP (R02326, EC 2.7.4.6). Catalysed by nucleoside-diphosphate kinase: ndk.
Step 7: New starting compound: UDP <=> dUDP. dUDP + Thioredoxin disulfide + H2O <=> Thioredoxin + UDP (R02018, EC 1.17.4.1). Catalysed by ribonucleoside-diphosphate reductase alpha chain: nrdA; ribonucleoside-diphosphate reductase beta chain: nrdB.
Step 8: dUDP <=> dUTP. ATP + dUDP <=> ADP + dUTP (R02331, EC 2.7.4.6). Catalysed by nucleoside-diphosphate kinase: ndk.

PreQ1 biosynthesis, GTP => 7-Aminomethyl-7-deazaguanine (module M00988, complete in this genome):
Step 1: GTP <=> Formamidopyrimidine nucleoside triphosphate. GTP + H2O <=> Formamidopyrimidine nucleoside triphosphate (R00428, EC 3.5.4.16). Catalysed by GTP cyclohydrolase IA: folE (RC0527).
Step 2: Formamidopyrimidine nucleoside triphosphate <=> 2,5-Diaminopyrimidine nucleoside triphosphate. Formamidopyrimidine nucleoside triphosphate + H2O <=> 2,5-Diaminopyrimidine nucleoside triphosphate + Formate (R05046, EC 3.5.4.16). Catalysed by GTP cyclohydrolase IA: folE.
Step 3: 2,5-Diaminopyrimidine nucleoside triphosphate <=> 2,5-Diamino-6-(5'-triphosphoryl-3',4'-trihydroxy-2'-oxopentyl)-amino-4-oxopyrimidine (R05048, EC 3.5.4.16). Catalysed by GTP cyclohydrolase IA: folE.
Step 4: 2,5-Diamino-6-(5'-triphosphoryl-3',4'-trihydroxy-2'-oxopentyl)-amino-4-oxopyrimidine <=> 7,8-Dihydroneopterin 3'-triphosphate. 7,8-Dihydroneopterin 3'-triphosphate + H2O <=> 2,5-Diamino-6-(5'-triphosphoryl-3',4'-trihydroxy-2'-oxopentyl)-amino-4-oxopyrimidine (R04639, EC 3.5.4.16). Catalysed by GTP cyclohydrolase IA: folE.
Step 5: 7,8-Dihydroneopterin 3'-triphosphate <=> 6-Carboxy-5,6,7,8-tetrahydropterin. 7,8-Dihydroneopterin 3'-triphosphate + H2O <=> 6-Carboxy-5,6,7,8-tetrahydropterin + Acetaldehyde + Triphosphate (R09959, EC 4.1.2.50). Catalysed by 6-pyruvoyltetrahydropterin/6-carboxytetrahydropterin synthase: RC0225.
Step 6: 6-Carboxy-5,6,7,8-tetrahydropterin <=> 7-Carboxy-7-carbaguanine. 6-Carboxy-5,6,7,8-tetrahydropterin <=> 7-Carboxy-7-carbaguanine + Ammonia (R10002, EC 4.3.99.3). Catalysed by 7-carboxy-7-deazaguanine synthase: RC0933.
Step 7: 7-Carboxy-7-carbaguanine <=> 7-Cyano-7-carbaguanine. 2 ATP + Ammonia + 7-Carboxy-7-carbaguanine <=> 2 AMP + 2 Diphosphate + 7-Cyano-7-carbaguanine (R09978, EC 6.3.4.20). Catalysed by 7-cyano-7-deazaguanine synthase: exsB (RC1070).
Step 8: 7-Cyano-7-carbaguanine <=> 7-Aminomethyl-7-carbaguanine. 7-Aminomethyl-7-carbaguanine + 2 NADP+ <=> 7-Cyano-7-carbaguanine + 2 NADPH + 2 H+ (R07605, EC 1.7.1.13). Catalysed by 7-cyano-7-deazaguanine reductase: RC0102.

Pyrimidine deoxyribonucleotide biosynthesis, UDP => dTTP (module M00938, complete in this genome):
Step 1: UDP <=> dUDP. Reaction R02018 (nrdA, nrdB), as in step 7 of module M00053.
Step 2: dUDP <=> dUTP. Reaction R02331 (ndk), as in step 8 of module M00053.
Step 3: dUTP <=> dUMP. dUTP + H2O <=> dUMP + Diphosphate (R02100, EC 3.6.1.23). Catalysed by dUTP diphosphatase: dut (RC0546).
Step 4: dUMP <=> dTMP. 5,10-Methylenetetrahydrofolate + dUMP + NADPH + H+ <=> Tetrahydrofolate + dTMP + NADP+ (R06613, EC 2.1.1.148). Catalysed by thymidylate synthase (FAD): thyA (RC0405).
Step 5: dTMP <=> dTDP. ATP + dTMP <=> ADP + dTDP (R02094, EC 2.7.4.9). Catalysed by dTMP kinase: tmk (RC1047).
Step 6: dTDP <=> dTTP. ATP + dTDP <=> ADP + dTTP (R02093, EC 2.7.4.6). Catalysed by nucleoside-diphosphate kinase: ndk.

Pyrimidine ribonucleotide biosynthesis, UMP => UDP/UTP,CDP/CTP (module M00052, complete in this genome):
Step 1: UMP <=> UDP. ATP + UMP <=> ADP + UDP (R00158, EC 2.7.4.22). Catalysed by uridylate kinase: pyrH (RC0198).
Step 2: UDP <=> UTP. ATP + UDP <=> ADP + UTP (R00156, EC 2.7.4.6). Catalysed by nucleoside-diphosphate kinase: ndk.
Step 3: UTP <=> CTP. ATP + UTP + Ammonia <=> ADP + Orthophosphate + CTP (R00571, EC 6.3.4.2). Catalysed by CTP synthase: pyrG (RC0523). Alternatively: ATP + UTP + L-Glutamine + H2O <=> ADP + Orthophosphate + CTP + L-Glutamate (R00573, EC 6.3.4.2). Catalysed by CTP synthase: pyrG.
Step 4: CTP <=> CDP. ATP + CDP <=> ADP + CTP (R00570, EC 2.7.4.6). Catalysed by nucleoside-diphosphate kinase: ndk.

Lipoic acid biosynthesis, plants and bacteria, octanoyl-ACP => dihydrolipoyl-E2/H (module M00881, complete in this genome):
Step 1: Octanoyl-[acp] <=> [Lipoyl-carrier protein E2]-N6-octanoyl-L-lysine. Octanoyl-[acp] + Lipoyl-carrier protein E2 <=> [Lipoyl-carrier protein E2]-N6-octanoyl-L-lysine + Acyl-carrier protein (R12427, EC 2.3.1.181). Catalysed by lipoyl(octanoyl) transferase: lipB (RC1357).
Step 2: [Lipoyl-carrier protein E2]-N6-octanoyl-L-lysine <=> Enzyme N6-(dihydrolipoyl)lysine. [Lipoyl-carrier protein E2]-N6-octanoyl-L-lysine + [Fe-S] cluster scaffold protein carrying a [4Fe-4S]2+ cluster + 2 S-Adenosyl-L-methionine + 2 Reduced [2Fe-2S] ferredoxin + 8 H+ <=> Enzyme N6-(dihydrolipoyl)lysine + [Fe-S] cluster scaffold protein + 2 Hydrogen sulfide + 4 Fe2+ + 2 L-Methionine + 2 5'-Deoxyadenosine + 2 Oxidized [2Fe-2S] ferredoxin (R12423, EC 2.8.1.8). Catalysed by lipoyl synthase: lipA (RC1145).
Step 3: From the substrate of step 1: Octanoyl-[acp] <=> [Glycine cleavage system H]-N6-octanoyl-L-lysine. Octanoyl-[acp] + Glycine cleavage system H <=> [Glycine cleavage system H]-N6-octanoyl-L-lysine + Acyl-carrier protein (R12428, EC 2.3.1.181). Catalysed by lipoyl(octanoyl) transferase: lipB.
Step 4: [Glycine cleavage system H]-N6-octanoyl-L-lysine <=> Dihydrolipoylprotein. [Glycine cleavage system H]-N6-octanoyl-L-lysine + [Fe-S] cluster scaffold protein carrying a [4Fe-4S]2+ cluster + 2 S-Adenosyl-L-methionine + 2 Reduced [2Fe-2S] ferredoxin + 8 H+ <=> Dihydrolipoylprotein + [Fe-S] cluster scaffold protein + 2 Hydrogen sulfide + 4 Fe2+ + 2 L-Methionine + 2 5'-Deoxyadenosine + 2 Oxidized [2Fe-2S] ferredoxin (R12424, EC 2.8.1.8). Catalysed by lipoyl synthase: lipA.

Phosphatidylethanolamine (PE) biosynthesis, PA => PS => PE (module M00093, complete in this genome):
Step 1: Phosphatidate <=> CDP-diacylglycerol. CTP + Phosphatidate <=> Diphosphate + CDP-diacylglycerol (R01799, EC 2.7.7.41). Catalysed by phosphatidate cytidylyltransferase: cdsA (RC0589).
Step 2: CDP-diacylglycerol <=> Phosphatidylserine. CDP-diacylglycerol + L-Serine <=> CMP + Phosphatidylserine (R01800, EC 2.7.8.8). Catalysed by CDP-diacylglycerol---serine O-phosphatidyltransferase: pssA (RC0326).
Step 3: Phosphatidylserine <=> Phosphatidylethanolamine. Phosphatidylserine <=> Phosphatidylethanolamine + CO2 (R02055, EC 4.1.1.65). Catalysed by phosphatidylserine decarboxylase: psd (RC0325).

Phosphate acetyltransferase-acetate kinase pathway, acetyl-CoA => acetate (module M00579, complete in this genome):
Step 1: Acetyl-CoA <=> Acetyl phosphate. Acetyl-CoA + Orthophosphate <=> CoA + Acetyl phosphate (R00230, EC 2.3.1.8). Catalysed by phosphate acetyltransferase: RC0147.
Step 2: Acetyl phosphate <=> Acetate. ATP + Acetate <=> ADP + Acetyl phosphate (R00315, EC 2.7.2.1). Catalysed by acetate kinase: RC0148, RC0149, RC0150.

CAM (Crassulacean acid metabolism), light (module M00169, complete in this genome):
Step 1: (S)-Malate <=> Pyruvate + CO2. (S)-Malate + NADP+ <=> Pyruvate + CO2 + NADPH + H+ (R00216, EC 1.1.1.40). Catalysed by malate dehydrogenase (oxaloacetate-decarboxylating)(NADP+): tme (RC0507).
Step 2: Pyruvate <=> Phosphoenolpyruvate. ATP + Pyruvate + Orthophosphate <=> AMP + Phosphoenolpyruvate + Diphosphate (R00206, EC 2.7.9.1). Catalysed by pyruvate, orthophosphate dikinase: ppdK (RC0783).

Tetrahydrofolate biosynthesis, GTP => THF (module M00126, partly present):
Step 1: GTP <=> Formamidopyrimidine nucleoside triphosphate. Reaction R00428 (folE), as in step 1 of module M00988.
Step 2: Formamidopyrimidine nucleoside triphosphate <=> 2,5-Diaminopyrimidine nucleoside triphosphate. Reaction R05046 (folE), as in step 2 of module M00988.
Step 3: 2,5-Diaminopyrimidine nucleoside triphosphate <=> 2,5-Diamino-6-(5'-triphosphoryl-3',4'-trihydroxy-2'-oxopentyl)-amino-4-oxopyrimidine. Reaction R05048 (folE), as in step 3 of module M00988.
Step 4: 2,5-Diamino-6-(5'-triphosphoryl-3',4'-trihydroxy-2'-oxopentyl)-amino-4-oxopyrimidine <=> 7,8-Dihydroneopterin 3'-triphosphate. Reaction R04639 (folE), as in step 4 of module M00988.
Step 5: 7,8-Dihydroneopterin 3'-triphosphate <=> Dihydroneopterin phosphate. Reaction R04638. No gene is listed for this step.
Step 6: Dihydroneopterin phosphate <=> 7,8-Dihydroneopterin. Reaction R04621. No gene is listed for this step.
Step 7: 7,8-Dihydroneopterin <=> 6-(Hydroxymethyl)-7,8-dihydropterin. Reaction R03504. No gene is listed for this step.
Step 8: 6-(Hydroxymethyl)-7,8-dihydropterin <=> 6-Hydroxymethyl-7,8-dihydropterin diphosphate. ATP + 6-(Hydroxymethyl)-7,8-dihydropterin <=> AMP + 6-Hydroxymethyl-7,8-dihydropterin diphosphate (R03503, EC 2.7.6.3). Catalysed by 2-amino-4-hydroxy-6-hydroxymethyldihydropteridine diphosphokinase / dihydropteroate synthase: RC0037.
Step 9: From the product of step 7: 6-(Hydroxymethyl)-7,8-dihydropterin <=> Dihydropteroate. 6-(Hydroxymethyl)-7,8-dihydropterin + 4-Aminobenzoate <=> Dihydropteroate + H2O (R03066, EC 2.5.1.15). Catalysed by 2-amino-4-hydroxy-6-hydroxymethyldihydropteridine diphosphokinase / dihydropteroate synthase: RC0037.
Step 10: From the product of step 8: 6-Hydroxymethyl-7,8-dihydropterin diphosphate <=> Dihydropteroate. 6-Hydroxymethyl-7,8-dihydropterin diphosphate + 4-Aminobenzoate <=> Diphosphate + Dihydropteroate (R03067, EC 2.5.1.15). Catalysed by 2-amino-4-hydroxy-6-hydroxymethyldihydropteridine diphosphokinase / dihydropteroate synthase: RC0037.
Step 11: Dihydropteroate <=> Dihydrofolate. ATP + Dihydropteroate + L-Glutamate <=> ADP + Orthophosphate + Dihydrofolate (R02237, EC 6.3.2.12, 6.3.2.17). Catalysed by dihydrofolate synthase / folylpolyglutamate synthase: folC (RC0779).
Step 12: Dihydrofolate <=> Tetrahydrofolate. Tetrahydrofolate + NAD+ <=> Dihydrofolate + NADH + H+ (R00936, EC 1.5.1.3). Catalysed by dihydrofolate reductase: folA (RC0034). Alternatively: Tetrahydrofolate + NADP+ <=> Dihydrofolate + NADPH + H+ (R00939, EC 1.5.1.3). Catalysed by dihydrofolate reductase: folA.

KDO2-lipid A biosynthesis, Raetz pathway, LpxL-LpxM type (module M00060, partly present):
Step 1: UDP-N-acetyl-alpha-D-glucosamine <=> UDP-3-O-(3-hydroxytetradecanoyl)-N-acetylglucosamine. (3R)-3-Hydroxytetradecanoyl-[acyl-carrier protein] + UDP-N-acetyl-alpha-D-glucosamine <=> Acyl-carrier protein + UDP-3-O-(3-hydroxytetradecanoyl)-N-acetylglucosamine (R04567, EC 2.3.1.129). Catalysed by UDP-N-acetylglucosamine acyltransferase: lpxA (RC0008).
Step 2: UDP-3-O-(3-hydroxytetradecanoyl)-N-acetylglucosamine <=> UDP-3-O-(3-hydroxytetradecanoyl)-D-glucosamine. UDP-3-O-(3-hydroxytetradecanoyl)-N-acetylglucosamine + H2O <=> UDP-3-O-(3-hydroxytetradecanoyl)-D-glucosamine + Acetate (R04587, EC 3.5.1.108). Catalysed by UDP-3-O-[3-hydroxymyristoyl] N-acetylglucosamine deacetylase: lpxC (RC0339).
Step 3: UDP-3-O-(3-hydroxytetradecanoyl)-D-glucosamine <=> UDP-2,3-bis(3-hydroxytetradecanoyl)glucosamine. UDP-3-O-(3-hydroxytetradecanoyl)-D-glucosamine + (3R)-3-Hydroxytetradecanoyl-[acyl-carrier protein] <=> UDP-2,3-bis(3-hydroxytetradecanoyl)glucosamine + Acyl-carrier protein (R04550, EC 2.3.1.191). Catalysed by UDP-3-O-[3-hydroxymyristoyl] glucosamine N-acyltransferase: lpxD (RC0010).
Step 4: UDP-2,3-bis(3-hydroxytetradecanoyl)glucosamine <=> Lipid X. UDP-2,3-bis(3-hydroxytetradecanoyl)glucosamine + H2O <=> UMP + Lipid X (R04549, EC 3.6.1.54). Catalysed by UDP-2,3-diacylglucosamine hydrolase: RC1110.
Step 5: UDP-2,3-bis(3-hydroxytetradecanoyl)glucosamine + Lipid X <=> Lipid A disaccharide. UDP-2,3-bis(3-hydroxytetradecanoyl)glucosamine + Lipid X <=> UDP + Lipid A disaccharide (R04606, EC 2.4.1.182). Catalysed by lipid-A-disaccharide synthase: lpxB (RC0440).
Step 6: Lipid A disaccharide <=> 2,3,2'3'-Tetrakis(3-hydroxytetradecanoyl)-D-glucosaminyl-1,6-beta-D-glucosamine 1,4'-bisphosphate. ATP + Lipid A disaccharide <=> ADP + 2,3,2'3'-Tetrakis(3-hydroxytetradecanoyl)-D-glucosaminyl-1,6-beta-D-glucosamine 1,4'-bisphosphate (R04657, EC 2.7.1.130). Catalysed by tetraacyldisaccharide 4'-kinase: lpxK (RC1092).
